One subsystem of m9-EX_fru_e:10.0Context_Model (extrevaro/e-merlin), a genome-scale metabolic model of Escherichia coli str. K-12 substr. MG1655: 66 reactions and 37 genes.
The model file names no subsystems; reactions are grouped by the subsystem or pathway that their identifiers have in BiGG, VMH, KEGG or MetaCyc, so a group may be only a fragment of its pathway.

1. 2',3'-cyclic-nucleotide phosphodiesterase (UMP) (periplasm), EC 3.1.4.16
   2',3'-Cyclic UMP + H2O → 3 UMP C9H11N2O9P + H+  (periplasm)
   Genes: cpdB [b4213]

2. 3'-nucleotidase (UMP) (periplasm), EC 3.1.3.6
   3 UMP C9H11N2O9P + H2O → Phosphate + Uridine  (periplasm)
   Genes: cpdB [b4213]

3. 2',3'-cyclic-nucleotide phosphodiesterase (CMP) (periplasm), EC 3.1.4.16
   2',3'-Cyclic CMP + H2O → 3 CMP C9H12N3O8P + H+  (periplasm)
   Genes: cpdB [b4213]

4. 3'-nucleotidase (CMP) (periplasm), EC 3.1.3.6
   3 CMP C9H12N3O8P + H2O → Cytidine + Phosphate  (periplasm)
   Genes: cpdB [b4213]

5. 2',3'-cyclic-nucleotide phosphodiesterase (AMP) (periplasm), EC 3.1.4.16
   2',3'-Cyclic AMP + H2O → 3 AMP C10H12N5O7P + H+  (periplasm)
   Genes: cpdB [b4213]

6. 3'-nucleotidase (AMP) (periplasm), EC 3.1.3.6
   3 AMP C10H12N5O7P + H2O → Adenosine + Phosphate  (periplasm)
   Genes: cpdB [b4213]

7. 2',3'-cyclic-nucleotide phosphodiesterase (GMP) (periplasm), EC 3.1.4.16
   2',3'-Cyclic GMP + H2O → Guanosine 3 phosphate C10H12N5O8P + H+  (periplasm)
   Genes: cpdB [b4213]

8. 3'-nucleotidase (GMP) (periplasm), EC 3.1.3.6
   Guanosine 3 phosphate C10H12N5O8P + H2O → Guanosine + Phosphate  (periplasm)
   Genes: cpdB [b4213]

9. Adenine phosphoribosyltransferase, EC 2.4.2.7, 2.4.2.8
   Adenine + 5-Phospho-alpha-D-ribose 1-diphosphate → AMP C10H12N5O7P + Diphosphate  (cytosol)
   Genes: apt [b0469]

10. Cytosine deaminase, EC 3.5.4.1
   Cytosine + H+ + H2O → Ammonium + Uracil  (cytosol)
   Genes: codA [b0337]

11. Dihydrouracil dehydrogenase (NAD), EC 1.3.1.1
   5,6-dihydrouracil + Nicotinamide adenine dinucleotide ⇌ H+ + Nicotinamide adenine dinucleotide - reduced + Uracil  (cytosol)
   Genes: preT [b2146] and preA [b2147]

12. Uracil phosphoribosyltransferase, EC 2.4.2.9
   5-Phospho-alpha-D-ribose 1-diphosphate + Uracil → Diphosphate + UMP C9H11N2O9P  (cytosol)
   Genes: upp [b2498]

13. UMP kinase, EC 2.7.4.14, 2.7.4.22, 2.7.4.4
   ATP C10H12N5O13P3 + UMP C9H11N2O9P ⇌ ADP C10H12N5O10P2 + UDP C9H11N2O12P2  (cytosol)
   Genes: pyrH [b0171] or cmk [b0910]

14. Nucleoside-diphosphate kinase (ATP:UDP), EC 2.7.4.6
   ATP C10H12N5O13P3 + UDP C9H11N2O12P2 ⇌ ADP C10H12N5O10P2 + UTP C9H11N2O15P3  (cytosol)
   Genes: adk [b0474] or ndk [b2518]

15. Ribonucleoside-triphosphate reductase (UTP) (flavodoxin)
   2 Flavodoxin reduced + 2 H+ + UTP C9H11N2O15P3 → 2 Flavodoxin semi oxidized + DUTP C9H11N2O14P3 + H2O  (cytosol)
   Genes: (fldA [b0684] and nrdD [b4238]) or (fldB [b2895] and nrdD [b4238]) or (fldA [b0684] and fpr [b3924] and nrdG [b4237] and nrdD [b4238]) or (fldB [b2895] and fpr [b3924] and nrdG [b4237] and nrdD [b4238])

16. DUTP diphosphatase, EC 3.6.1.-, 3.6.1.23, 3.6.1.9
   DUTP C9H11N2O14P3 + H2O → DUMP C9H11N2O8P + H+ + Diphosphate  (cytosol)
   Genes: nudI [b2251] or dut [b3640]

17. 5'-nucleotidase (dUMP), EC 3.1.3.5, 3.1.3.89
   DUMP C9H11N2O8P + H2O → Deoxyuridine + Phosphate  (cytosol)
   Genes: yfbR [b2291] or umpG [b2744] or yjjG [b4374]

18. Thymidylate synthase, EC 2.1.1.45
   DUMP C9H11N2O8P + 5,10-Methylenetetrahydrofolate → 7,8-Dihydrofolate + DTMP C10H13N2O8P  (cytosol)
   Genes: thyA [b2827]

19. DTMP kinase, EC 2.7.4.12, 2.7.4.13, 2.7.4.9
   ATP C10H12N5O13P3 + DTMP C10H13N2O8P ⇌ ADP C10H12N5O10P2 + DTDP C10H13N2O11P2  (cytosol)
   Genes: tmk [b1098]

20. Nucleoside-diphosphate kinase (ATP:dTDP), EC 2.7.4.6
   ATP C10H12N5O13P3 + DTDP C10H13N2O11P2 ⇌ ADP C10H12N5O10P2 + DTTP C10H13N2O14P3  (cytosol)
   Genes: adk [b0474] or ndk [b2518]

21. 5'-nucleotidase (dTMP), EC 3.1.3.35, 3.1.3.5, 3.1.3.89
   DTMP C10H13N2O8P + H2O → Phosphate + Thymidine C10H14N2O5  (cytosol)
   Genes: yfbR [b2291] or umpG [b2744] or yjjG [b4374]

22. Nucleoside-diphosphate kinase (ATP:dUDP), EC 2.7.4.6
   ATP C10H12N5O13P3 + DUDP C9H11N2O11P2 ⇌ ADP C10H12N5O10P2 + DUTP C9H11N2O14P3  (cytosol)
   Genes: adk [b0474] or ndk [b2518]

23. Cytidylate kinase (CMP), EC 2.7.4.14, 2.7.4.25
   ATP C10H12N5O13P3 + CMP C9H12N3O8P ⇌ ADP C10H12N5O10P2 + CDP C9H12N3O11P2  (cytosol)
   Genes: cmk [b0910]

24. Nucleoside-diphosphate kinase (ATP:CDP), EC 2.7.4.6
   ATP C10H12N5O13P3 + CDP C9H12N3O11P2 ⇌ ADP C10H12N5O10P2 + CTP C9H12N3O14P3  (cytosol)
   Genes: adk [b0474] or ndk [b2518]

25. Ribonucleoside-triphosphate reductase (CTP) (flavodoxin)
   CTP C9H12N3O14P3 + 2 Flavodoxin reduced + 2 H+ → 2 Flavodoxin semi oxidized + DCTP C9H12N3O13P3 + H2O  (cytosol)
   Genes: (fldA [b0684] and nrdD [b4238]) or (fldB [b2895] and nrdD [b4238]) or (fldA [b0684] and fpr [b3924] and nrdG [b4237] and nrdD [b4238]) or (fldB [b2895] and fpr [b3924] and nrdG [b4237] and nrdD [b4238])

26. DCTP deaminase, EC 3.5.4.13
   DCTP C9H12N3O13P3 + H+ + H2O → DUTP C9H11N2O14P3 + Ammonium  (cytosol)
   Genes: dcd [b2065]

27. Nucleoside-diphosphate kinase (ATP:dCDP), EC 2.7.4.6
   ATP C10H12N5O13P3 + DCDP C9H12N3O10P2 ⇌ ADP C10H12N5O10P2 + DCTP C9H12N3O13P3  (cytosol)
   Genes: adk [b0474] or ndk [b2518]

28. Cytidylate kinase (dCMP), EC 2.7.4.13, 2.7.4.14, 2.7.4.25
   ATP C10H12N5O13P3 + DCMP C9H12N3O7P ⇌ ADP C10H12N5O10P2 + DCDP C9H12N3O10P2  (cytosol)
   Genes: cmk [b0910]

29. Inosine hydrolase, EC 3.2.2.1, 3.2.2.2, 3.2.2.8
   H2O + Inosine → Hypoxanthine + D-Ribose  (cytosol)
   Genes: rihC [b0030]

30. Hypoxanthine phosphoribosyltransferase (Hypoxanthine), EC 2.4.2.8
   Hypoxanthine + 5-Phospho-alpha-D-ribose 1-diphosphate → IMP C10H11N4O8P + Diphosphate  (cytosol)
   Genes: hpt [b0125] or gpt [b0238]

31. Purine-nucleoside phosphorylase (Inosine), EC 2.4.2.1, 2.4.2.15
   Phosphate + Inosine ⇌ Hypoxanthine + Alpha-D-Ribose 1-phosphate  (cytosol)
   Genes: xapA [b2407] or deoD [b4384]

32. Purine-nucleoside phosphorylase (Deoxyinosine), EC 2.4.2.1, 2.4.2.4
   Deoxyinosine + Phosphate ⇌ 2-Deoxy-D-ribose 1-phosphate + Hypoxanthine  (cytosol)
   Genes: xapA [b2407] or deoD [b4384]

33. Purine-nucleoside phosphorylase (Deoxyguanosine), EC 2.4.2.1, 2.4.2.4
   Deoxyguanosine + Phosphate ⇌ 2-Deoxy-D-ribose 1-phosphate + Guanine  (cytosol)
   Genes: xapA [b2407] or deoD [b4384]

34. Guanine phosphoribosyltransferase, EC 2.4.2.22, 2.4.2.7, 2.4.2.8
   Guanine + 5-Phospho-alpha-D-ribose 1-diphosphate → GMP C10H12N5O8P + Diphosphate  (cytosol)
   Genes: hpt [b0125] or gpt [b0238]

35. Guanylate kinase (GMP:ATP), EC 2.7.4.8
   ATP C10H12N5O13P3 + GMP C10H12N5O8P ⇌ ADP C10H12N5O10P2 + GDP C10H12N5O11P2  (cytosol)
   Genes: gmk [b3648]

36. Purine-nucleoside phosphorylase (Guanosine), EC 2.4.2.1, 2.4.2.15
   Guanosine + Phosphate ⇌ Guanine + Alpha-D-Ribose 1-phosphate  (cytosol)
   Genes: xapA [b2407] or deoD [b4384]

37. Purine-nucleoside phosphorylase (Xanthosine), EC 2.4.2.-, 2.4.2.1
   Phosphate + Xanthosine ⇌ Alpha-D-Ribose 1-phosphate + Xanthine  (cytosol)
   Genes: xapA [b2407]

38. Xanthine phosphoribosyltransferase, EC 2.4.2.22, 2.4.2.8
   5-Phospho-alpha-D-ribose 1-diphosphate + Xanthine → Diphosphate + Xanthosine 5'-phosphate  (cytosol)
   Genes: gpt [b0238]

39. Nucleoside-diphosphate kinase (ATP:dADP), EC 2.7.4.6
   ATP C10H12N5O13P3 + DADP C10H12N5O9P2 ⇌ ADP C10H12N5O10P2 + DATP C10H12N5O12P3  (cytosol)
   Genes: adk [b0474] or ndk [b2518]

40. Nucleoside triphosphate pyrophosphorylase (datp), EC 3.6.1.19, 3.6.1.9
   DATP C10H12N5O12P3 + H2O → DAMP C10H12N5O6P + H+ + Diphosphate  (cytosol)
   Genes: nudB [b1865] or mazG [b2781]

41. 5'-nucleotidase (dAMP), EC 3.1.3.5, 3.1.3.89
   DAMP C10H12N5O6P + H2O → Deoxyadenosine + Phosphate  (cytosol)
   Genes: yfbR [b2291] or umpG [b2744]

42. Nicotinate-nucleotide adenylyltransferase, EC 2.7.7.1, 2.7.7.18
   ATP C10H12N5O13P3 + H+ + Nicotinate D-ribonucleotide ⇌ Deamino-NAD+ + Diphosphate  (cytosol)
   Genes: nadD [b0639]

43. Nucleoside-diphosphate kinase (ATP:GDP), EC 2.7.4.6
   ATP C10H12N5O13P3 + GDP C10H12N5O11P2 ⇌ ADP C10H12N5O10P2 + GTP C10H12N5O14P3  (cytosol)
   Genes: adk [b0474] or ndk [b2518]

44. Nucleoside-diphosphate kinase (ATP:dGDP), EC 2.7.4.6
   ATP C10H12N5O13P3 + DGDP C10H12N5O10P2 ⇌ ADP C10H12N5O10P2 + DGTP C10H12N5O13P3  (cytosol)
   Genes: adk [b0474] or ndk [b2518]

45. Nucleoside triphosphate pyrophosphorylase (dgtp), EC 3.6.1.-, 3.6.1.19, 3.6.1.9
   DGTP C10H12N5O13P3 + H2O → DGMP C10H12N5O7P + H+ + Diphosphate  (cytosol)
   Genes: mutT [b0099] or mazG [b2781]

46. 5'-nucleotidase (dGMP), EC 3.1.3.5, 3.1.3.89
   DGMP C10H12N5O7P + H2O → Deoxyguanosine + Phosphate  (cytosol)
   Genes: yfbR [b2291] or umpG [b2744]

47. 5'-nucleotidase (XMP), EC 3.1.3.5
   H2O + Xanthosine 5'-phosphate → Phosphate + Xanthosine  (periplasm)
   Genes: ushA [b0480] or aphA [b4055]

48. 5'-nucleotidase (IMP), EC 3.1.3.5, 3.1.3.99
   H2O + IMP C10H11N4O8P → Inosine + Phosphate  (periplasm)
   Genes: ushA [b0480] or aphA [b4055]

49. 5'-nucleotidase (dIMP)
   DIMP C10H12N4O7P + H2O → Deoxyinosine + Phosphate  (cytosol)
   Genes: yfbR [b2291] or umpG [b2744]

50. 5'-nucleotidase (dIMP) (periplasm)
   DIMP C10H12N4O7P + H2O → Deoxyinosine + Phosphate  (periplasm)
   Genes: ushA [b0480] or aphA [b4055]

51. 5'-nucleotidase (dUMP), EC 3.1.3.5, 3.1.3.89
   DUMP C9H11N2O8P + H2O → Deoxyuridine + Phosphate  (periplasm)
   Genes: ushA [b0480] or aphA [b4055]

52. 5'-nucleotidase (UMP), EC 3.1.3.5
   H2O + UMP C9H11N2O9P → Phosphate + Uridine  (periplasm)
   Genes: ushA [b0480] or aphA [b4055]

53. 5'-nucleotidase (dCMP), EC 3.1.3.5, 3.1.3.89
   DCMP C9H12N3O7P + H2O → Deoxycytidine + Phosphate  (cytosol)
   Genes: yfbR [b2291] or umpG [b2744]

54. 5'-nucleotidase (dCMP), EC 3.1.3.5, 3.1.3.89
   DCMP C9H12N3O7P + H2O → Deoxycytidine + Phosphate  (periplasm)
   Genes: ushA [b0480] or aphA [b4055]

55. 5'-nucleotidase (CMP), EC 3.1.3.5, 3.1.3.91
   CMP C9H12N3O8P + H2O → Cytidine + Phosphate  (periplasm)
   Genes: ushA [b0480] or aphA [b4055]

56. 5'-nucleotidase (GMP), EC 3.1.3.5
   GMP C10H12N5O8P + H2O → Guanosine + Phosphate  (periplasm)
   Genes: ushA [b0480] or aphA [b4055]

57. 5'-nucleotidase (dTMP), EC 3.1.3.35, 3.1.3.5, 3.1.3.89
   DTMP C10H13N2O8P + H2O → Thymidine C10H14N2O5 + Phosphate  (periplasm)
   Genes: ushA [b0480] or aphA [b4055]

58. 5'-nucleotidase (dAMP), EC 3.1.3.5, 3.1.3.89
   DAMP C10H12N5O6P + H2O → Deoxyadenosine + Phosphate  (periplasm)
   Genes: ushA [b0480] or aphA [b4055]

59. 5'-nucleotidase (AMP), EC 3.1.3.5
   AMP C10H12N5O7P + H2O → Adenosine + Phosphate  (periplasm)
   Genes: ushA [b0480] or aphA [b4055]

60. 5'-nucleotidase (dGMP), EC 3.1.3.5, 3.1.3.89
   DGMP C10H12N5O7P + H2O → Deoxyguanosine + Phosphate  (periplasm)
   Genes: ushA [b0480] or aphA [b4055]

61. Nucleoside triphosphate pyrophosphorylase (gtp), EC 3.6.1.-, 3.6.1.8, 3.6.1.9
   GTP C10H12N5O14P3 + H2O → GMP C10H12N5O8P + H+ + Diphosphate  (cytosol)
   Genes: mutT [b0099] or mazG [b2781]

62. Peroxyaminoacrylate reductase
   Nicotinamide adenine dinucleotide - reduced + Peroxyaminoacrylate → 3-Aminoacrylate + H2O + Nicotinamide adenine dinucleotide  (cytosol)
   Genes: rutC [b1010]

63. 3-aminoacrylate hydrolase, EC 3.5.1.-
   3-Aminoacrylate + H+ + H2O → Malonate semialdehyde + Ammonium  (cytosol)
   Genes: rutD [b1009]

64. Xanthosine hydrolase, EC 3.2.2.1
   H2O + Xanthosine → Xanthine + D-Ribose  (cytosol)
   Genes: rihC [b0030]

65. Ribonucleoside-triphosphate reductase (ATP) (flavodoxin)
   ATP C10H12N5O13P3 + 2 Flavodoxin reduced + 2 H+ → 2 Flavodoxin semi oxidized + DATP C10H12N5O12P3 + H2O  (cytosol)
   Genes: (fldA [b0684] and nrdD [b4238]) or (fldB [b2895] and nrdD [b4238]) or (fldA [b0684] and fpr [b3924] and nrdG [b4237] and nrdD [b4238]) or (fldB [b2895] and fpr [b3924] and nrdG [b4237] and nrdD [b4238])

66. Ribonucleoside-triphosphate reductase (GTP) (flavodoxin)
   2 Flavodoxin reduced + GTP C10H12N5O14P3 + 2 H+ → 2 Flavodoxin semi oxidized + DGTP C10H12N5O13P3 + H2O  (cytosol)
   Genes: (fldA [b0684] and nrdD [b4238]) or (fldB [b2895] and nrdD [b4238]) or (fldA [b0684] and fpr [b3924] and nrdG [b4237] and nrdD [b4238]) or (fldB [b2895] and fpr [b3924] and nrdG [b4237] and nrdD [b4238])

Genes: cpdB, rutD, apt, codA, cmk, dcd, tmk, preT, preA, nudI, dut, gmk, hpt, gpt, rihC, adk, ndk, nadD, yfbR, umpG, yjjG, ushA, aphA, mutT, mazG, nudB, rutC, fldA, nrdD, fldB, fpr, nrdG, xapA, deoD, thyA, pyrH, upp

Subsystem: Nucleotide Salvage Pathway